2016_06_29_EIs (marichards/methanococcus): Arginine Biosynthesis
Organism: an organism or community that the file does not name
9 reactions and 8 genes.

1. N2-Acetyl-L-ornithine:2-oxoglutarate aminotransferase (rxn01637[c0]), EC 2.6.1.11
   2-Oxoglutarate + N-Acetylornithine <-> L-Glutamate + 2-Acetamido-5-oxopentanoate  (cytosol)
   Genes: MMP1101

2. Acetyl-CoA:L-glutamate N-acetyltransferase (rxn00192[c0]), EC 2.3.1.1
   Acetyl-CoA + L-Glutamate -> H+ + CoA + N-Acetyl-L-glutamate  (cytosol)
   Genes: MMP0897

3. N2-Acetyl-L-ornithine:L-glutamate N-acetyltransferase (rxn01636[c0]), EC 2.3.1.35
   L-Glutamate + N-Acetylornithine <-> N-Acetyl-L-glutamate + Ornithine  (cytosol)
   Genes: MMP0897

4. Carbamoyl-phosphate:L-ornithine carbamoyltransferase (rxn01019[c0]), EC 2.1.3.3
   Carbamoylphosphate + Ornithine -> 2 H+ + Phosphate + Citrulline  (cytosol)
   Genes: MMP0553

5. L-Citrulline:L-aspartate ligase (AMP-forming) (rxn01434[c0]), EC 6.3.4.5
   ATP + L-Aspartate + Citrulline <-> L-Argininosuccinate + PPi + AMP  (cytosol)
   Genes: MMP0073

6. N-(L-Argininosuccinate) arginie-lyase (rxn00802[c0]), EC 4.3.2.1
   L-Argininosuccinate <-> Fumarate + L-Arginine  (cytosol)
   Genes: MMP0013

7. N2-Acetyl-L-ornithine amidohydrolase (rxn00469[c0]), EC 3.5.1.14, 3.5.1.16
   H2O + N-Acetylornithine <-> Acetate + Ornithine  (cytosol)
   Genes: MMP1398

8. ATP:N-acetyl-L-glutamate 5-phosphotransferase (rxn01917[c0]), EC 2.7.2.8
   H+ + ATP + N-Acetyl-L-glutamate <-> ADP + n-acetylglutamyl-phosphate  (cytosol)
   Genes: MMP0063

9. N-Acetyl-L-glutamate-5-semialdehyde:NADP+ 5-oxidoreductase (rxn02465[c0]), EC 1.2.1.38
   NADPH + n-acetylglutamyl-phosphate -> NADP + Phosphate + 2-Acetamido-5-oxopentanoate  (cytosol)
   Genes: MMP0116

Genes: MMP0013, MMP1101, MMP0073, MMP0897, MMP0116, MMP0553, MMP1398, MMP0063